Path2Models BMID000000140415: N-Glycan biosynthesis
Organism: Bifidobacterium animalis subsp. lactis (strain V9)
1 reaction and 1 gene.
The model assigns no subsystems; reactions are grouped by the KEGG pathway of their KEGG reaction, so a group may be only a fragment of its pathway. Arrows are two-way because the pipeline did not curate directions.

reaction | equation | compartment | EC | gene rule | PMID
MNXR59218_i: GDPmannose:dolichyl-phosphate O-beta-D-mannosyltransferase | H(+) + GDP-alpha-D-mannose + Dolichyl phosphate ⇌ Dolichyl phosphate D-mannose + GDP(2-) | intracellular | 2.4.1.83 | BalV_1311 | -